Biosynthesis of secondary metabolites - Streptomyces davaonensis (part 1 of 3)
KEGG pathway sdv01110
Organism: Streptomyces davaonensis (Prokaryotes > Bacteria > Actinomycetota > Streptomyces)
The steps and any description are KEGG's general ones. This genome's genes are matched to them by orthology.
Class: Pathway map

Valine/isoleucine biosynthesis, pyruvate => valine / 2-oxobutanoate => isoleucine (module M00019, complete in this genome):
(1) Pyruvate <=> (S)-2-Acetolactate. (S)-2-Acetolactate + CO2 <=> 2 Pyruvate (R00226, EC 2.2.1.6). Catalysed by acetolactate synthase I/II/III large subunit: ilvB (BN159_2891), BN159_5510; acetolactate synthase I/III small subunit: ilvH (BN159_2890).
(2) (S)-2-Acetolactate <=> 3-Hydroxy-3-methyl-2-oxobutanoic acid (R05071, EC 1.1.1.86). Catalysed by ketol-acid reductoisomerase: ilvC (BN159_2889), BN159_7896.
(3) 3-Hydroxy-3-methyl-2-oxobutanoic acid <=> (R)-2,3-Dihydroxy-3-methylbutanoate. (R)-2,3-Dihydroxy-3-methylbutanoate + NADP+ <=> 3-Hydroxy-3-methyl-2-oxobutanoic acid + NADPH + H+ (R04440, EC 1.1.1.86). Catalysed by ketol-acid reductoisomerase: ilvC, BN159_7896.
  Alternative to steps 2-3: (S)-2-Acetolactate => (R)-2,3-Dihydroxy-3-methylbutanoate. (R)-2,3-Dihydroxy-3-methylbutanoate + NADP+ <=> (S)-2-Acetolactate + NADPH + H+ (R04439, EC 1.1.1.86). Catalysed by ketol-acid reductoisomerase: ilvC, BN159_7896.
(4) (R)-2,3-Dihydroxy-3-methylbutanoate <=> 3-Methyl-2-oxobutanoic acid. (R)-2,3-Dihydroxy-3-methylbutanoate <=> 3-Methyl-2-oxobutanoic acid + H2O (R04441, EC 4.2.1.9). Catalysed by dihydroxy-acid dehydratase: ilvD (BN159_4004).
(5) 3-Methyl-2-oxobutanoic acid <=> L-Valine. L-Valine + 2-Oxoglutarate <=> 3-Methyl-2-oxobutanoic acid + L-Glutamate (R01214, EC 2.6.1.42). Catalysed by branched-chain amino acid aminotransferase: ilvE (BN159_2876), BN159_6761, BN159_7039.
(6) New starting compound: 2-Oxobutanoate <=> (S)-2-Aceto-2-hydroxybutanoate. Pyruvate + 2-Oxobutanoate <=> (S)-2-Aceto-2-hydroxybutanoate + CO2 (R08648, EC 2.2.1.6). Catalysed by acetolactate synthase I/II/III large subunit: ilvB, BN159_5510; acetolactate synthase I/III small subunit: ilvH.
(7) (S)-2-Aceto-2-hydroxybutanoate <=> (R)-3-Hydroxy-3-methyl-2-oxopentanoate (R05069, EC 1.1.1.86). Catalysed by ketol-acid reductoisomerase: ilvC, BN159_7896.
(8) (R)-3-Hydroxy-3-methyl-2-oxopentanoate <=> (R)-2,3-Dihydroxy-3-methylpentanoate. (R)-2,3-Dihydroxy-3-methylpentanoate + NADP+ <=> (R)-3-Hydroxy-3-methyl-2-oxopentanoate + NADPH + H+ (R05068, EC 1.1.1.86). Catalysed by ketol-acid reductoisomerase: ilvC, BN159_7896.
(9) (R)-2,3-Dihydroxy-3-methylpentanoate <=> (S)-3-Methyl-2-oxopentanoic acid. (R)-2,3-Dihydroxy-3-methylpentanoate <=> (S)-3-Methyl-2-oxopentanoic acid + H2O (R05070, EC 4.2.1.9). Catalysed by dihydroxy-acid dehydratase: ilvD.
(10) (S)-3-Methyl-2-oxopentanoic acid <=> L-Isoleucine. L-Isoleucine + 2-Oxoglutarate <=> (S)-3-Methyl-2-oxopentanoic acid + L-Glutamate (R02199, EC 2.6.1.42). Catalysed by branched-chain amino acid aminotransferase: ilvE, BN159_6761, BN159_7039.

Histidine biosynthesis, PRPP => histidine (module M00026, complete in this genome):
(1) 5-Phospho-alpha-D-ribose 1-diphosphate <=> 1-(5-Phospho-D-ribosyl)-ATP. 1-(5-Phospho-D-ribosyl)-ATP + Diphosphate <=> ATP + 5-Phospho-alpha-D-ribose 1-diphosphate (R01071, EC 2.4.2.17). Catalysed by ATP phosphoribosyltransferase: hisG (BN159_7149).
(2) 1-(5-Phospho-D-ribosyl)-ATP <=> Phosphoribosyl-AMP. 1-(5-Phospho-D-ribosyl)-ATP + H2O <=> Phosphoribosyl-AMP + Diphosphate (R04035, EC 3.6.1.31). Catalysed by phosphoribosyl-ATP pyrophosphohydrolase: BN159_7148.
(3) Phosphoribosyl-AMP <=> 5-(5-Phospho-D-ribosylaminoformimino)-1-(5-phosphoribosyl)-imidazole-4-carboxamide. Phosphoribosyl-AMP + H2O <=> 5-(5-Phospho-D-ribosylaminoformimino)-1-(5-phosphoribosyl)-imidazole-4-carboxamide (R04037, EC 3.5.4.19). Catalysed by phosphoribosyl-AMP cyclohydrolase: hisI (BN159_6400).
(4) 5-(5-Phospho-D-ribosylaminoformimino)-1-(5-phosphoribosyl)-imidazole-4-carboxamide <=> N-(5'-Phospho-D-1'-ribulosylformimino)-5-amino-1-(5''-phospho-D-ribosyl)-4-imidazolecarboxamide (R04640, EC 5.3.1.16). Catalysed by phosphoribosyl isomerase A: priA1 (BN159_6394).
(5) N-(5'-Phospho-D-1'-ribulosylformimino)-5-amino-1-(5''-phospho-D-ribosyl)-4-imidazolecarboxamide <=> D-erythro-1-(Imidazol-4-yl)glycerol 3-phosphate. N-(5'-Phospho-D-1'-ribulosylformimino)-5-amino-1-(5''-phospho-D-ribosyl)-4-imidazolecarboxamide + L-Glutamine <=> D-erythro-1-(Imidazol-4-yl)glycerol 3-phosphate + 1-(5'-Phosphoribosyl)-5-amino-4-imidazolecarboxamide + L-Glutamate (R04558, EC 4.3.2.10). Catalysed by imidazole glycerol-phosphate synthase subunit HisF: hisF (BN159_6396); imidazole glycerol-phosphate synthase subunit HisH: hisH (BN159_6393).
(6) D-erythro-1-(Imidazol-4-yl)glycerol 3-phosphate <=> 3-(Imidazol-4-yl)-2-oxopropyl phosphate. D-erythro-1-(Imidazol-4-yl)glycerol 3-phosphate <=> 3-(Imidazol-4-yl)-2-oxopropyl phosphate + H2O (R03457, EC 4.2.1.19). Catalysed by imidazoleglycerol-phosphate dehydratase: hisB (BN159_6391).
(7) 3-(Imidazol-4-yl)-2-oxopropyl phosphate <=> L-Histidinol phosphate. L-Histidinol phosphate + 2-Oxoglutarate <=> 3-(Imidazol-4-yl)-2-oxopropyl phosphate + L-Glutamate (R03243, EC 2.6.1.9). Catalysed by histidinol-phosphate aminotransferase: pat (BN159_4582), hisC (BN159_6390), BN159_6660.
(8) L-Histidinol phosphate <=> L-Histidinol. L-Histidinol phosphate + H2O <=> L-Histidinol + Orthophosphate (R03013, EC 3.1.3.15). Catalysed by histidinol-phosphatase: hisN (BN159_3174).
(9) L-Histidinol <=> L-Histidinal. L-Histidinol + NAD+ <=> L-Histidinal + NADH + H+ (R03012, EC 1.1.1.23). Catalysed by histidinol dehydrogenase: hisD (BN159_6389).
(10) L-Histidinal <=> L-Histidine. L-Histidinal + H2O + NAD+ <=> L-Histidine + NADH + H+ (R01163, EC 1.1.1.23). Catalysed by histidinol dehydrogenase: hisD.

C5 isoprenoid biosynthesis, non-mevalonate pathway (module M00096, complete in this genome):
(1) D-Glyceraldehyde 3-phosphate + Pyruvate <=> 1-Deoxy-D-xylulose 5-phosphate. Pyruvate + D-Glyceraldehyde 3-phosphate <=> 1-Deoxy-D-xylulose 5-phosphate + CO2 (R05636, EC 2.2.1.7). Catalysed by 1-deoxy-D-xylulose-5-phosphate synthase: dxs1 (BN159_1593), dxs2 (BN159_2401).
(2) 1-Deoxy-D-xylulose 5-phosphate <=> 2-C-Methyl-D-erythritol 4-phosphate. 2-C-Methyl-D-erythritol 4-phosphate + NADP+ <=> 1-Deoxy-D-xylulose 5-phosphate + NADPH + H+ (R05688, EC 1.1.1.267). Catalysed by 1-deoxy-D-xylulose-5-phosphate reductoisomerase: dxr (BN159_2738).
(3) 2-C-Methyl-D-erythritol 4-phosphate <=> 4-(Cytidine 5'-diphospho)-2-C-methyl-D-erythritol. 2-C-Methyl-D-erythritol 4-phosphate + CTP <=> 4-(Cytidine 5'-diphospho)-2-C-methyl-D-erythritol + Diphosphate (R05633, EC 2.7.7.60). Catalysed by 2-C-methyl-D-erythritol 4-phosphate cytidylyltransferase: ispD (BN159_4845).
(4) 4-(Cytidine 5'-diphospho)-2-C-methyl-D-erythritol <=> 2-Phospho-4-(cytidine 5'-diphospho)-2-C-methyl-D-erythritol. 4-(Cytidine 5'-diphospho)-2-C-methyl-D-erythritol + ATP <=> 2-Phospho-4-(cytidine 5'-diphospho)-2-C-methyl-D-erythritol + ADP (R05634, EC 2.7.1.148). Catalysed by 4-diphosphocytidyl-2-C-methyl-D-erythritol kinase: ispE (BN159_5129).
(5) 2-Phospho-4-(cytidine 5'-diphospho)-2-C-methyl-D-erythritol <=> 2-C-Methyl-D-erythritol 2,4-cyclodiphosphate. 2-Phospho-4-(cytidine 5'-diphospho)-2-C-methyl-D-erythritol <=> 2-C-Methyl-D-erythritol 2,4-cyclodiphosphate + CMP (R05637, EC 4.6.1.12). Catalysed by 2-C-methyl-D-erythritol 2,4-cyclodiphosphate synthase: ispF (BN159_4846).
(6) 2-C-Methyl-D-erythritol 2,4-cyclodiphosphate <=> 1-Hydroxy-2-methyl-2-butenyl 4-diphosphate. 2-C-Methyl-D-erythritol 2,4-cyclodiphosphate + 2 Reduced ferredoxin <=> 1-Hydroxy-2-methyl-2-butenyl 4-diphosphate + H2O + 2 Oxidized ferredoxin (R08689, EC 1.17.7.1). Catalysed by (E)-4-hydroxy-3-methylbut-2-enyl-diphosphate synthase: ispG2 (BN159_1594), ispG1 (BN159_2736). Alternatively: 1-Hydroxy-2-methyl-2-butenyl 4-diphosphate + H2O + Oxidized flavodoxin <=> 2-C-Methyl-D-erythritol 2,4-cyclodiphosphate + Reduced flavodoxin (R10859, EC 1.17.7.3). Catalysed by (E)-4-hydroxy-3-methylbut-2-enyl-diphosphate synthase: ispG2, ispG1.
(7) 1-Hydroxy-2-methyl-2-butenyl 4-diphosphate <=> Isopentenyl diphosphate. 1-Hydroxy-2-methyl-2-butenyl 4-diphosphate + 2 Reduced ferredoxin + 2 H+ <=> Isopentenyl diphosphate + 2 Oxidized ferredoxin + H2O (R05884, EC 1.17.7.4). Catalysed by 4-hydroxy-3-methylbut-2-en-1-yl diphosphate reductase: ispH (BN159_3342).
(8) Isopentenyl diphosphate <=> Dimethylallyl diphosphate (R01123, EC 5.3.3.2). Catalysed by isopentenyl-diphosphate Delta-isomerase: idi (BN159_1669), fni (BN159_7953).

Type II polyketide backbone biosynthesis, acyl-CoA + malonyl-CoA => polyketide (module M00778, complete in this genome):
(1) Malonyl-CoA <=> 3,5,7,9,11,13,15-Heptaoxo-hexadecanoyl-[acp]. 8 Malonyl-CoA + Acyl-carrier protein <=> 3,5,7,9,11,13,15-Heptaoxo-hexadecanoyl-[acp] + 8 CO2 + 8 CoA (R09258, EC 2.3.1.-). Catalysed by minimal PKS ketosynthase (KS/KS alpha): BN159_2471, tcmK (BN159_2515); minimal PKS chain-length factor (CLF/KS beta): BN159_2470, tcmL (BN159_2514); minimal PKS acyl carrier protein: BN159_2492, BN159_2513.
(2) 3,5,7,9,11,13,15-Heptaoxo-hexadecanoyl-[acp] <=> 7,9,12-Octaketide intermediate 1 (R09259). Catalysed by minimal PKS ketosynthase (KS/KS alpha): BN159_2471, tcmK; minimal PKS chain-length factor (CLF/KS beta): BN159_2470, tcmL; minimal PKS acyl carrier protein: BN159_2492, BN159_2513.
(3) 7,9,12-Octaketide intermediate 1 <=> 7,9,12-Octaketide intermediate 2. 7,9,12-Octaketide intermediate 1 + NADPH + H+ <=> 7,9,12-Octaketide intermediate 2 + NADP+ (R09262, EC 1.1.1.-). Catalysed by ketoreductase: BN159_2469, BN159_2517.
(4) 7,9,12-Octaketide intermediate 2 <=> 7,9,12-Octaketide intermediate 3. 7,9,12-Octaketide intermediate 2 <=> 7,9,12-Octaketide intermediate 3 + 2 H2O (R09265, EC 4.2.1.-). Catalysed by aromatase: BN159_2468, BN159_2505, BN159_2518.
(5) 7,9,12-Octaketide intermediate 3 <=> Octaketide bicyclic intermediate. 7,9,12-Octaketide intermediate 3 <=> Octaketide bicyclic intermediate + H2O (R09305, EC 4.-.-.-). Catalysed by cyclase: BN159_2464.
(6) From the substrate of step 1: Malonamoyl-[acyl-carrier protein] + Malonyl-CoA <=> 18-Carbamoyl-3,5,7,9,11,13,15,17-octaoxooctadecanoyl-[acp]. Malonamoyl-[acyl-carrier protein] + 8 Malonyl-CoA <=> 18-Carbamoyl-3,5,7,9,11,13,15,17-octaoxooctadecanoyl-[acp] + 8 CO2 + 8 CoA (R11516, EC 2.3.1.260). Catalysed by minimal PKS ketosynthase (KS/KS alpha): BN159_2471, tcmK; minimal PKS chain-length factor (CLF/KS beta): BN159_2470, tcmL; minimal PKS acyl carrier protein: BN159_2492, BN159_2513.
(7) 18-Carbamoyl-3,5,7,9,11,13,15,17-octaoxooctadecanoyl-[acp] <=> C-9 Reduced nonaketamide. 18-Carbamoyl-3,5,7,9,11,13,15,17-octaoxooctadecanoyl-[acp] + NADPH + H+ <=> C-9 Reduced nonaketamide + NADP+ (R06642, EC 1.1.1.-). Catalysed by ketoreductase: BN159_2469, BN159_2517.
(8) C-9 Reduced nonaketamide <=> Nonaketamide monocyclic intermediate. Reaction R09187. No gene is listed for this step.
(9) Nonaketamide monocyclic intermediate <=> Nonaketamide tricyclic intermediate. Reaction R09188. No gene is listed for this step.
(10) From the substrate of step 6: Malonyl-CoA <=> 3,5,7,9,11,13,15,17,19-Nonaoxo-eicosanoyl-[acp]. 10 Malonyl-CoA + Acyl-carrier protein <=> 3,5,7,9,11,13,15,17,19-Nonaoxo-eicosanoyl-[acp] + 10 CO2 + 10 CoA (R06643, EC 2.3.1.235, 2.3.1.-). Catalysed by minimal PKS ketosynthase (KS/KS alpha): BN159_2471, tcmK; minimal PKS chain-length factor (CLF/KS beta): BN159_2470, tcmL; minimal PKS acyl carrier protein: BN159_2492, BN159_2513.
(11) 3,5,7,9,11,13,15,17,19-Nonaoxo-eicosanoyl-[acp] => 7,9,12-Decaketide intermediate 1. Reaction R09260. No gene is listed for this step.
(12) 7,9,12-Decaketide intermediate 1 <=> 7,9,12-Decaketide intermediate 2. 7,9,12-Decaketide intermediate 1 + NADPH + H+ <=> 7,9,12-Decaketide intermediate 2 + NADP+ (R09263, EC 1.1.1.-). Catalysed by ketoreductase: BN159_2469, BN159_2517.
(13) 7,9,12-Decaketide intermediate 2 <=> 7,9,12-Decaketide intermediate 3. Reaction R09266. No gene is listed for this step.
(14) 7,9,12-Decaketide intermediate 3 <=> Deoxynogalonate. Reaction R09325. No gene is listed for this step.
(15) From the product of step 10: 3,5,7,9,11,13,15,17,19-Nonaoxo-eicosanoyl-[acp] <=> 7,12-Decaketide intermediate 1. Reaction R09268. No gene is listed for this step.
(16) 7,12-Decaketide intermediate 1 <=> Decaketide tricyclic intermediate. Reaction R09350. No gene is listed for this step.
(17) From the product of step 10: 3,5,7,9,11,13,15,17,19-Nonaoxo-eicosanoyl-[acp] <=> 9,14-Decaketide intermediate 1. Reaction R09269. No gene is listed for this step.

Siroheme biosynthesis, glutamyl-tRNA => siroheme (module M00846, complete in this genome):
(1) L-Glutamyl-tRNA(Glu) <=> (S)-4-Amino-5-oxopentanoate. L-Glutamyl-tRNA(Glu) + NADPH + H+ <=> (S)-4-Amino-5-oxopentanoate + tRNA(Glu) + NADP+ (R04109, EC 1.2.1.70). Catalysed by glutamyl-tRNA reductase: hemA (BN159_3979).
(2) (S)-4-Amino-5-oxopentanoate <=> 5-Aminolevulinate. 5-Aminolevulinate <=> (S)-4-Amino-5-oxopentanoate (R02272, EC 5.4.3.8). Catalysed by glutamate-1-semialdehyde 2,1-aminomutase: hemL (BN159_3915).
(3) 5-Aminolevulinate <=> Porphobilinogen. 2 5-Aminolevulinate <=> Porphobilinogen + 2 H2O (R00036, EC 4.2.1.24). Catalysed by porphobilinogen synthase: hemB (BN159_3975).
(4) Porphobilinogen <=> Hydroxymethylbilane. 4 Porphobilinogen + H2O <=> Hydroxymethylbilane + 4 Ammonia (R00084, EC 2.5.1.61). Catalysed by hydroxymethylbilane synthase: hemC1 (BN159_3978), BN159_7764, hemC2 (BN159_8330).
(5) Hydroxymethylbilane <=> Uroporphyrinogen III. Hydroxymethylbilane <=> Uroporphyrinogen III + H2O (R03165, EC 4.2.1.75). Catalysed by uroporphyrinogen-III synthase: BN159_5330; uroporphyrinogen III methyltransferase / synthase: BN159_3977.
(6) Uroporphyrinogen III <=> Precorrin 2. 2 S-Adenosyl-L-methionine + Uroporphyrinogen III <=> 2 S-Adenosyl-L-homocysteine + Precorrin 2 (R03194, EC 2.1.1.107). Catalysed by uroporphyrin-III C-methyltransferase / precorrin-2 dehydrogenase / sirohydrochlorin ferrochelatase: BN159_7031; uroporphyrinogen III methyltransferase / synthase: BN159_3977.
(7) Precorrin 2 <=> Sirohydrochlorin. Precorrin 2 + NAD+ <=> Sirohydrochlorin + NADH + H+ (R03947, EC 1.3.1.76). Catalysed by uroporphyrin-III C-methyltransferase / precorrin-2 dehydrogenase / sirohydrochlorin ferrochelatase: BN159_7031.
(8) Sirohydrochlorin <=> Siroheme. Siroheme + 2 H+ <=> Fe2+ + Sirohydrochlorin (R02864, EC 4.99.1.4). Catalysed by uroporphyrin-III C-methyltransferase / precorrin-2 dehydrogenase / sirohydrochlorin ferrochelatase: BN159_7031.

C5 isoprenoid biosynthesis, mevalonate pathway (module M00095, complete in this genome):
(1) Acetyl-CoA <=> Acetoacetyl-CoA. 2 Acetyl-CoA <=> CoA + Acetoacetyl-CoA (R00238, EC 2.3.1.16, 2.3.1.9). Catalysed by acetyl-CoA C-acetyltransferase: thlA1 (BN159_1372), fadA1 (BN159_1690), BN159_3016, thlA3 (BN159_5199), phaA (BN159_6032), pcaF3 (BN159_6433), BN159_8183; acetyl-CoA acyltransferase: phaA (BN159_6032), pcaF3 (BN159_6433), paaJ3 (BN159_2394), fadA3 (BN159_7272).
(2) Acetoacetyl-CoA + Acetyl-CoA <=> (S)-3-Hydroxy-3-methylglutaryl-CoA. (S)-3-Hydroxy-3-methylglutaryl-CoA + CoA <=> Acetyl-CoA + H2O + Acetoacetyl-CoA (R01978, EC 2.3.3.10). Catalysed by hydroxymethylglutaryl-CoA synthase: BN159_7955.
(3) (S)-3-Hydroxy-3-methylglutaryl-CoA <=> (R)-Mevalonate. (R)-Mevalonate + CoA + 2 NADP+ <=> (S)-3-Hydroxy-3-methylglutaryl-CoA + 2 NADPH + 2 H+ (R02082, EC 1.1.1.34). Catalysed by hydroxymethylglutaryl-CoA reductase (NADPH): hmgA3 (BN159_7954).
(4) (R)-Mevalonate <=> (R)-5-Phosphomevalonate. ATP + (R)-Mevalonate <=> ADP + (R)-5-Phosphomevalonate (R02245, EC 2.7.1.36). Catalysed by mevalonate kinase: BN159_7950.
(5) (R)-5-Phosphomevalonate <=> (R)-5-Diphosphomevalonate. ATP + (R)-5-Phosphomevalonate <=> ADP + (R)-5-Diphosphomevalonate (R03245, EC 2.7.4.2). Catalysed by phosphomevalonate kinase: BN159_7952.
(6) (R)-5-Diphosphomevalonate <=> Isopentenyl diphosphate. ATP + (R)-5-Diphosphomevalonate <=> ADP + Orthophosphate + Isopentenyl diphosphate + CO2 (R01121, EC 4.1.1.33). Catalysed by diphosphomevalonate decarboxylase: BN159_7951.
(7) Isopentenyl diphosphate <=> Dimethylallyl diphosphate. Reaction R01123 (idi, fni), as in step 8 of module M00096.

Tryptophan biosynthesis, chorismate => tryptophan (module M00023, complete in this genome):
(1) Chorismate <=> Anthranilate. Chorismate + Ammonia <=> Anthranilate + Pyruvate + H2O (R00985, EC 4.1.3.27). Catalysed by anthranilate synthase component I: trpE (BN159_6401); anthranilate synthase: trpE(G) (BN159_4424). Alternatively: Chorismate + L-Glutamine <=> Anthranilate + Pyruvate + L-Glutamate (R00986, EC 4.1.3.27). Catalysed by anthranilate synthase component I: trpE; anthranilate synthase: trpE(G).
(2) Anthranilate <=> N-(5-Phospho-D-ribosyl)anthranilate. N-(5-Phospho-D-ribosyl)anthranilate + Diphosphate <=> Anthranilate + 5-Phospho-alpha-D-ribose 1-diphosphate (R01073, EC 2.4.2.18). Catalysed by anthranilate phosphoribosyltransferase: trpD (BN159_6288).
(3) N-(5-Phospho-D-ribosyl)anthranilate <=> 1-(2-Carboxyphenylamino)-1-deoxy-D-ribulose 5-phosphate (R03509, EC 5.3.1.24). Catalysed by phosphoribosyl isomerase A: priA1.
(4) 1-(2-Carboxyphenylamino)-1-deoxy-D-ribulose 5-phosphate <=> Indoleglycerol phosphate. 1-(2-Carboxyphenylamino)-1-deoxy-D-ribulose 5-phosphate <=> Indoleglycerol phosphate + CO2 + H2O (R03508, EC 4.1.1.48). Catalysed by indole-3-glycerol phosphate synthase: trpC1 (BN159_6405).
(5) Indoleglycerol phosphate <=> L-Tryptophan. L-Serine + Indoleglycerol phosphate <=> L-Tryptophan + D-Glyceraldehyde 3-phosphate + H2O (R02722, EC 4.2.1.20). Catalysed by tryptophan synthase alpha chain: trpA (BN159_6407); tryptophan synthase beta chain: trpB (BN159_6406).

Glyoxylate cycle (module M00012, complete in this genome):
(1) Acetyl-CoA + Oxaloacetate <=> Citrate. Citrate + CoA <=> Acetyl-CoA + H2O + Oxaloacetate (R00351, EC 2.3.3.1). Catalysed by citrate synthase: BN159_2616, BN159_2617, citA (BN159_4954), gltA2 (BN159_5555).
(2) Citrate <=> cis-Aconitate. Citrate <=> cis-Aconitate + H2O (R01325, EC 4.2.1.3). Catalysed by aconitate hydratase: acnA (BN159_2431).
(3) cis-Aconitate <=> Isocitrate. Isocitrate <=> cis-Aconitate + H2O (R01900, EC 4.2.1.3). Catalysed by aconitate hydratase: acnA.
(4) Isocitrate <=> Glyoxylate. Isocitrate <=> Succinate + Glyoxylate (R00479, EC 4.1.3.1). Catalysed by isocitrate/methylisocitrate lyase: icl (BN159_0717).
(5) Acetyl-CoA + Glyoxylate <=> (S)-Malate. (S)-Malate + CoA <=> Acetyl-CoA + H2O + Glyoxylate (R00472, EC 2.3.3.9). Catalysed by malate synthase: aceB1 (BN159_0718), aceB3 (BN159_2072).
(6) (S)-Malate <=> Oxaloacetate. (S)-Malate + NAD+ <=> Oxaloacetate + NADH + H+ (R00342, EC 1.1.1.37). Catalysed by malate dehydrogenase: mdh (BN159_3592).

Threonine biosynthesis, aspartate => homoserine => threonine (module M00018, complete in this genome):
(1) L-Aspartate <=> 4-Phospho-L-aspartate. ATP + L-Aspartate <=> ADP + 4-Phospho-L-aspartate (R00480, EC 2.7.2.4). Catalysed by aspartate kinase: ask (BN159_4176).
(2) 4-Phospho-L-aspartate <=> L-Aspartate 4-semialdehyde. L-Aspartate 4-semialdehyde + Orthophosphate + NADP+ <=> 4-Phospho-L-aspartate + NADPH + H+ (R02291, EC 1.2.1.11). Catalysed by aspartate-semialdehyde dehydrogenase: asd1 (BN159_4175), asd3 (BN159_5639).
(3) L-Aspartate 4-semialdehyde <=> L-Homoserine. L-Homoserine + NAD+ <=> L-Aspartate 4-semialdehyde + NADH + H+ (R01773, EC 1.1.1.3). Catalysed by homoserine dehydrogenase: hom (BN159_3058). Alternatively: L-Homoserine + NADP+ <=> L-Aspartate 4-semialdehyde + NADPH + H+ (R01775, EC 1.1.1.3). Catalysed by homoserine dehydrogenase: hom.
(4) L-Homoserine <=> O-Phospho-L-homoserine. ATP + L-Homoserine <=> ADP + O-Phospho-L-homoserine (R01771, EC 2.7.1.39). Catalysed by homoserine kinase: thrB (BN159_3056).
(5) O-Phospho-L-homoserine <=> L-Threonine. O-Phospho-L-homoserine + H2O <=> L-Threonine + Orthophosphate (R01466, EC 4.2.3.1). Catalysed by threonine synthase: thrC (BN159_3057), BN159_4885.

Pantothenate biosynthesis, valine/L-aspartate => pantothenate (module M00119, complete in this genome):
(1) L-Valine <=> 3-Methyl-2-oxobutanoic acid. Reaction R01214 (ilvE, BN159_6761, BN159_7039), as in step 5 of module M00019.
(2) 3-Methyl-2-oxobutanoic acid <=> 2-Dehydropantoate. 5,10-Methylenetetrahydrofolate + 3-Methyl-2-oxobutanoic acid + H2O <=> Tetrahydrofolate + 2-Dehydropantoate (R01226, EC 2.1.2.11). Catalysed by 3-methyl-2-oxobutanoate hydroxymethyltransferase: panB (BN159_6175).
(3) 2-Dehydropantoate <=> (R)-Pantoate. (R)-Pantoate + NADP+ <=> 2-Dehydropantoate + NADPH + H+ (R02472, EC 1.1.1.169). Catalysed by 2-dehydropantoate 2-reductase: BN159_1871, BN159_2243, BN159_6007.
(4) New starting compound: L-Aspartate <=> beta-Alanine. L-Aspartate <=> beta-Alanine + CO2 (R00489, EC 4.1.1.11, 4.1.1.15). Catalysed by aspartate 1-decarboxylase: panD (BN159_1481); glutamate decarboxylase: BN159_4069.
(5) (R)-Pantoate + beta-Alanine <=> Pantothenate. ATP + (R)-Pantoate + beta-Alanine <=> AMP + Diphosphate + Pantothenate (R02473, EC 6.3.2.1). Catalysed by pantoate--beta-alanine ligase: panC (BN159_4039).

Roseoflavin biosynthesis, FMN => roseoflavin (module M00890, complete in this genome):
(1) FMN <=> 8-Demethyl-8-formylriboflavin 5'-phosphate. FMN + Oxygen <=> 8-Demethyl-8-formylriboflavin 5'-phosphate + H2O (R11961, EC 2.6.1.114). Catalysed by 8-demethyl-8-aminoriboflavin-5'-phosphate synthase: BN159_7989.
(2) 8-Demethyl-8-formylriboflavin 5'-phosphate <=> 8-Carboxy-8-demethylriboflavin 5'-phosphate. 8-Demethyl-8-formylriboflavin 5'-phosphate + H2O + Acceptor <=> 8-Carboxy-8-demethylriboflavin 5'-phosphate + Reduced acceptor (R11962, EC 2.6.1.114). Catalysed by 8-demethyl-8-aminoriboflavin-5'-phosphate synthase: BN159_7989.
(3) 8-Carboxy-8-demethylriboflavin 5'-phosphate <=> 8-Amino-8-demethylriboflavin 5'-phosphate. L-Glutamate + 8-Carboxy-8-demethylriboflavin 5'-phosphate + H2O + 2 Acceptor <=> 2-Oxoglutarate + 8-Amino-8-demethylriboflavin 5'-phosphate + CO2 + 2 Reduced acceptor (R11963, EC 2.6.1.114). Catalysed by 8-demethyl-8-aminoriboflavin-5'-phosphate synthase: BN159_7989.
(4) 8-Amino-8-demethylriboflavin 5'-phosphate => 8-Amino-8-demethylriboflavin. Reaction R12114. No gene is listed for this step.
(5) 8-Amino-8-demethylriboflavin <=> 8-Demethyl-8-(methylamino)riboflavin. S-Adenosyl-L-methionine + 8-Amino-8-demethylriboflavin <=> S-Adenosyl-L-homocysteine + 8-Demethyl-8-(methylamino)riboflavin (R11779, EC 2.1.1.343). Catalysed by 8-amino-8-demethylriboflavin N,N-dimethyltransferase: rosA (BN159_8032).
(6) 8-Demethyl-8-(methylamino)riboflavin <=> Roseoflavin. S-Adenosyl-L-methionine + 8-Demethyl-8-(methylamino)riboflavin <=> S-Adenosyl-L-homocysteine + Roseoflavin (R11780, EC 2.1.1.343). Catalysed by 8-amino-8-demethylriboflavin N,N-dimethyltransferase: rosA.

Ornithine-ammonia cycle (module M00978, complete in this genome):
(1) Ammonia <=> L-Glutamine. ATP + L-Glutamate + Ammonia <=> ADP + Orthophosphate + L-Glutamine (R00253, EC 6.3.1.2). Catalysed by glutamine synthetase: BN159_1564, glnA1 (BN159_6185), glnII (BN159_6216), glnA3 (BN159_6229), BN159_6970.
(2) L-Glutamine <=> Carbamoyl phosphate. 2 ATP + L-Glutamine + HCO3- + H2O <=> 2 ADP + Orthophosphate + L-Glutamate + Carbamoyl phosphate (R00575, EC 6.3.5.5). Catalysed by carbamoyl-phosphate synthase large subunit: carB (BN159_7105); carbamoyl-phosphate synthase small subunit: carA (BN159_7104).
(3) Carbamoyl phosphate <=> L-Citrulline. Carbamoyl phosphate + L-Ornithine <=> Orthophosphate + L-Citrulline (R01398, EC 2.1.3.3). Catalysed by ornithine carbamoyltransferase: argF (BN159_2450).
(4) L-Citrulline <=> N-(L-Arginino)succinate. ATP + L-Citrulline + L-Aspartate <=> AMP + Diphosphate + N-(L-Arginino)succinate (R01954, EC 6.3.4.5). Catalysed by argininosuccinate synthase: argG (BN159_0822).
(5) N-(L-Arginino)succinate <=> L-Arginine. N-(L-Arginino)succinate <=> Fumarate + L-Arginine (R01086, EC 4.3.2.1). Catalysed by argininosuccinate lyase: argH (BN159_7013).
(6) L-Arginine <=> CO2 + Ammonia. Reaction R13308. No gene is listed for this step.

Leucine biosynthesis, 2-oxoisovalerate => 2-oxoisocaproate (module M00432, complete in this genome):
(1) 3-Methyl-2-oxobutanoic acid + Acetyl-CoA <=> alpha-Isopropylmalate. alpha-Isopropylmalate + CoA <=> Acetyl-CoA + 3-Methyl-2-oxobutanoic acid + H2O (R01213, EC 2.3.3.13). Catalysed by 2-isopropylmalate synthase: BN159_2869, leuA (BN159_5770).
(2) alpha-Isopropylmalate <=> (2R,3S)-3-Isopropylmalate. alpha-Isopropylmalate <=> 2-Isopropylmaleate + H2O (R03968, EC 4.2.1.33). Catalysed by 3-isopropylmalate/(R)-2-methylmalate dehydratase large subunit: leuC1 (BN159_0640), leuC3 (BN159_2844); 3-isopropylmalate/(R)-2-methylmalate dehydratase small subunit: leuD1 (BN159_0639), leuD3 (BN159_2843). Then: (2R,3S)-3-Isopropylmalate <=> 2-Isopropylmaleate + H2O (R04001, EC 4.2.1.33). Catalysed by 3-isopropylmalate/(R)-2-methylmalate dehydratase large subunit: leuC1, leuC3; 3-isopropylmalate/(R)-2-methylmalate dehydratase small subunit: leuD1, leuD3.
(3) (2R,3S)-3-Isopropylmalate => 4-Methyl-2-oxopentanoate. (2R,3S)-3-Isopropylmalate + NAD+ <=> (2S)-2-Isopropyl-3-oxosuccinate + NADH + H+ (R04426, EC 1.1.1.85). Catalysed by 3-isopropylmalate dehydrogenase: leuB (BN159_2877). Then: 4-Methyl-2-oxopentanoate + CO2 <=> (2S)-2-Isopropyl-3-oxosuccinate (R01652). Non-enzymatic.

dTDP-L-Rha biosynthesis, Glc-1P => dTDP-L-Rha (module M00793, complete in this genome):
(1) D-Glucose 1-phosphate <=> dTDP-glucose. dTTP + D-Glucose 1-phosphate <=> Diphosphate + dTDP-glucose (R02328, EC 2.7.7.24). Catalysed by glucose-1-phosphate thymidylyltransferase: strD1 (BN159_1025), strD3 (BN159_2354), acbA (BN159_2503).
(2) dTDP-glucose <=> dTDP-4-oxo-6-deoxy-D-glucose. dTDP-glucose <=> dTDP-4-oxo-6-deoxy-D-glucose + H2O (R06513, EC 4.2.1.46). Catalysed by dTDP-glucose 4,6-dehydratase: BN159_0692, strE1 (BN159_1024), strE3 (BN159_2353), acbB (BN159_2502).
(3) dTDP-4-oxo-6-deoxy-D-glucose <=> dTDP-4-dehydro-beta-L-rhamnose (R06514, EC 5.1.3.13). Catalysed by dTDP-4-dehydrorhamnose 3,5-epimerase: strM (BN159_1019), rmlC (BN159_2504).
(4) dTDP-4-dehydro-beta-L-rhamnose <=> dTDP-L-rhamnose. dTDP-L-rhamnose + NADP+ <=> dTDP-4-dehydro-beta-L-rhamnose + NADPH + H+ (R02777, EC 1.1.1.133). Catalysed by dTDP-4-dehydrorhamnose reductase: strL (BN159_1023).

C10-C20 isoprenoid biosynthesis, bacteria (module M00364, complete in this genome):
(1) Dimethylallyl diphosphate + Isopentenyl diphosphate <=> Geranyl diphosphate. Dimethylallyl diphosphate + Isopentenyl diphosphate <=> Diphosphate + Geranyl diphosphate (R01658, EC 2.5.1.1). Catalysed by geranylgeranyl diphosphate synthase, type I: BN159_1598, BN159_3127, BN159_7964, BN159_8277.
(2) Geranyl diphosphate + Isopentenyl diphosphate <=> trans,trans-Farnesyl diphosphate. Geranyl diphosphate + Isopentenyl diphosphate <=> Diphosphate + trans,trans-Farnesyl diphosphate (R02003, EC 2.5.1.10). Catalysed by geranylgeranyl diphosphate synthase, type I: BN159_1598, BN159_3127, BN159_7964, BN159_8277.
(3) trans,trans-Farnesyl diphosphate + Isopentenyl diphosphate <=> Geranylgeranyl diphosphate. trans,trans-Farnesyl diphosphate + Isopentenyl diphosphate <=> Diphosphate + Geranylgeranyl diphosphate (R02061, EC 2.5.1.29). Catalysed by geranylgeranyl diphosphate synthase, type I: BN159_1598, BN159_3127, BN159_7964, BN159_8277.

Heme biosynthesis, plants and bacteria, glutamate => heme (module M00121, partly present):
(1) L-Glutamate <=> L-Glutamyl-tRNA(Glu). tRNA(Glu) + L-Glutamate + ATP <=> L-Glutamyl-tRNA(Glu) + Diphosphate + AMP (R05578, EC 6.1.1.17). Catalysed by glutamyl-tRNA synthetase: gltX (BN159_2849).
(2) L-Glutamyl-tRNA(Glu) <=> (S)-4-Amino-5-oxopentanoate. Reaction R04109 (hemA), as in step 1 of module M00846.
(3) (S)-4-Amino-5-oxopentanoate <=> 5-Aminolevulinate. Reaction R02272 (hemL), as in step 2 of module M00846.
(4) 5-Aminolevulinate <=> Porphobilinogen. Reaction R00036 (hemB), as in step 3 of module M00846.
(5) Porphobilinogen <=> Hydroxymethylbilane. Reaction R00084 (hemC1, BN159_7764, hemC2), as in step 4 of module M00846.
(6) Hydroxymethylbilane <=> Uroporphyrinogen III. Reaction R03165 (BN159_5330, BN159_3977), as in step 5 of module M00846.
(7) Uroporphyrinogen III <=> Coproporphyrinogen III. Uroporphyrinogen III <=> Coproporphyrinogen III + 4 CO2 (R03197, EC 4.1.1.37). Catalysed by uroporphyrinogen decarboxylase: hemE (BN159_2390).
(8) Coproporphyrinogen III <=> Protoporphyrinogen IX. Reaction R03220 or R06895. No gene is listed for this step.
(9) Protoporphyrinogen IX <=> Protoporphyrin. Protoporphyrinogen IX + 3 Oxygen <=> Protoporphyrin + 3 Hydrogen peroxide (R03222, EC 1.3.3.4). Catalysed by protoporphyrinogen/coproporphyrinogen III oxidase: BN159_2385. Alternatively: Protoporphyrinogen IX + 3 Quinone <=> Protoporphyrin + 3 Hydroquinone (R09489, EC 1.3.5.3). Catalysed by menaquinone-dependent protoporphyrinogen oxidase: BN159_8133.
(10) Protoporphyrin <=> Heme. Protoporphyrin + Fe2+ <=> Heme + 2 H+ (R00310, EC 4.98.1.1). Catalysed by protoporphyrin/coproporphyrin ferrochelatase: hemH (BN159_2596).

Lysine biosynthesis, DAP aminotransferase pathway, aspartate => lysine (module M00527, partly present):
(1) L-Aspartate <=> 4-Phospho-L-aspartate. Reaction R00480 (ask), as in step 1 of module M00018.
(2) 4-Phospho-L-aspartate <=> L-Aspartate 4-semialdehyde. Reaction R02291 (asd1, asd3), as in step 2 of module M00018.
(3) L-Aspartate 4-semialdehyde <=> (2S,4S)-4-Hydroxy-2,3,4,5-tetrahydrodipicolinate. L-Aspartate 4-semialdehyde + Pyruvate <=> (2S,4S)-4-Hydroxy-2,3,4,5-tetrahydrodipicolinate + H2O (R10147, EC 4.3.3.7). Catalysed by 4-hydroxy-tetrahydrodipicolinate synthase: BN159_0807, dapA1 (BN159_2704), BN159_5781, dapA2 (BN159_6579), BN159_6611.
(4) (2S,4S)-4-Hydroxy-2,3,4,5-tetrahydrodipicolinate <=> 2,3,4,5-Tetrahydrodipicolinate. 2,3,4,5-Tetrahydrodipicolinate + NAD+ + H2O <=> (2S,4S)-4-Hydroxy-2,3,4,5-tetrahydrodipicolinate + NADH + H+ (R04198, EC 1.17.1.8). Catalysed by 4-hydroxy-tetrahydrodipicolinate reductase: dapB (BN159_2709). Alternatively: 2,3,4,5-Tetrahydrodipicolinate + NADP+ + H2O <=> (2S,4S)-4-Hydroxy-2,3,4,5-tetrahydrodipicolinate + NADPH + H+ (R04199, EC 1.17.1.8). Catalysed by 4-hydroxy-tetrahydrodipicolinate reductase: dapB.
(5) 2,3,4,5-Tetrahydrodipicolinate <=> LL-2,6-Diaminoheptanedioate. Reaction R07613. No gene is listed for this step.
(6) LL-2,6-Diaminoheptanedioate <=> meso-2,6-Diaminoheptanedioate (R02735, EC 5.1.1.7). Catalysed by diaminopimelate epimerase: dapF (BN159_2655).
(7) meso-2,6-Diaminoheptanedioate <=> L-Lysine. meso-2,6-Diaminoheptanedioate <=> L-Lysine + CO2 (R00451, EC 4.1.1.20). Catalysed by diaminopimelate decarboxylase: lysA1 (BN159_0731), lysA3 (BN159_3059), BN159_5213.

Riboflavin biosynthesis, plants and bacteria, GTP => riboflavin/FMN/FAD (module M00125, partly present):
(1) GTP <=> 2,5-Diamino-6-(5-phospho-D-ribosylamino)pyrimidin-4(3H)-one. GTP + 4 H2O <=> Formate + 2,5-Diamino-6-(5-phospho-D-ribosylamino)pyrimidin-4(3H)-one + 2 Orthophosphate (R00425, EC 3.5.4.25). Catalysed by GTP cyclohydrolase II: ribA1 (BN159_1827), ribA3 (BN159_4727); 3,4-dihydroxy 2-butanone 4-phosphate synthase / GTP cyclohydrolase II: ribA1 (BN159_1827), ribA9 (BN159_8007), ribA5 (BN159_7146).
(2) 2,5-Diamino-6-(5-phospho-D-ribosylamino)pyrimidin-4(3H)-one <=> 5-Amino-6-(5'-phosphoribosylamino)uracil. Reaction R03459. No gene is listed for this step.
(3) 5-Amino-6-(5'-phosphoribosylamino)uracil <=> 5-Amino-6-(5'-phospho-D-ribitylamino)uracil. Reaction R03458. No gene is listed for this step.
(4) 5-Amino-6-(5'-phospho-D-ribitylamino)uracil <=> 5-Amino-6-(1-D-ribitylamino)uracil. 5-Amino-6-(5'-phospho-D-ribitylamino)uracil + H2O <=> 5-Amino-6-(1-D-ribitylamino)uracil + Orthophosphate (R07280, EC 3.1.3.104). Catalysed by FMN hydrolase / 5-amino-6-(5-phospho-D-ribitylamino)uracil phosphatase: BN159_7699.
(5) New starting compound: D-Ribulose 5-phosphate <=> L-3,4-Dihydroxybutan-2-one 4-phosphate. D-Ribulose 5-phosphate <=> L-3,4-Dihydroxybutan-2-one 4-phosphate + Formate (R07281, EC 4.1.99.12). Catalysed by 3,4-dihydroxy 2-butanone 4-phosphate synthase: ribA9; 3,4-dihydroxy 2-butanone 4-phosphate synthase / GTP cyclohydrolase II: ribA1, ribA9, ribA5.
(6) 5-Amino-6-(1-D-ribitylamino)uracil + L-3,4-Dihydroxybutan-2-one 4-phosphate <=> 6,7-Dimethyl-8-(D-ribityl)lumazine. 5-Amino-6-(1-D-ribitylamino)uracil + L-3,4-Dihydroxybutan-2-one 4-phosphate <=> 6,7-Dimethyl-8-(D-ribityl)lumazine + 2 H2O + Orthophosphate (R04457, EC 2.5.1.78). Catalysed by 6,7-dimethyl-8-ribityllumazine synthase: ribH (BN159_7147).
(7) 6,7-Dimethyl-8-(D-ribityl)lumazine <=> Riboflavin. 2 6,7-Dimethyl-8-(D-ribityl)lumazine <=> Riboflavin + 5-Amino-6-(1-D-ribitylamino)uracil (R00066, EC 2.5.1.9). Catalysed by riboflavin synthase: ribB (BN159_7144), ribC3 (BN159_7986).
(8) Riboflavin <=> FMN. ATP + Riboflavin <=> ADP + FMN (R00549, EC 2.7.1.26). Catalysed by riboflavin kinase / FMN adenylyltransferase: ribC1 (BN159_2715).
(9) FMN <=> FAD. ATP + FMN <=> Diphosphate + FAD (R00161, EC 2.7.7.2). Catalysed by riboflavin kinase / FMN adenylyltransferase: ribC1.

Shikimate pathway, phosphoenolpyruvate + erythrose-4P => chorismate (module M00022, partly present):
(1) Phosphoenolpyruvate + D-Erythrose 4-phosphate <=> 2-Dehydro-3-deoxy-D-arabino-heptonate 7-phosphate. Phosphoenolpyruvate + D-Erythrose 4-phosphate + H2O <=> 2-Dehydro-3-deoxy-D-arabino-heptonate 7-phosphate + Orthophosphate (R01826, EC 2.5.1.54). Catalysed by 3-deoxy-7-phosphoheptulonate synthase: aroH1 (BN159_4437), aroH3 (BN159_6322).
(2) 2-Dehydro-3-deoxy-D-arabino-heptonate 7-phosphate <=> 3-Dehydroquinate. 2-Dehydro-3-deoxy-D-arabino-heptonate 7-phosphate <=> 3-Dehydroquinate + Orthophosphate (R03083, EC 4.2.3.4). Catalysed by 3-dehydroquinate synthase: aroB (BN159_7094), BN159_8018.
(3) 3-Dehydroquinate <=> 3-Dehydroshikimate. 3-Dehydroquinate <=> 3-Dehydroshikimate + H2O (R03084, EC 4.2.1.10). Catalysed by 3-dehydroquinate dehydratase II: aroQ (BN159_6520).
(4) 3-Dehydroshikimate <=> Shikimate. Reaction R02413. No gene is listed for this step.
(5) Shikimate <=> Shikimate 3-phosphate. ATP + Shikimate <=> ADP + Shikimate 3-phosphate (R02412, EC 2.7.1.71). Catalysed by shikimate kinase: aroK (BN159_7093).
(6) Shikimate 3-phosphate <=> 5-O-(1-Carboxyvinyl)-3-phosphoshikimate. Phosphoenolpyruvate + Shikimate 3-phosphate <=> Orthophosphate + 5-O-(1-Carboxyvinyl)-3-phosphoshikimate (R03460, EC 2.5.1.19). Catalysed by 3-phosphoshikimate 1-carboxyvinyltransferase: aroA2 (BN159_3170), aroA (BN159_5529).
(7) 5-O-(1-Carboxyvinyl)-3-phosphoshikimate <=> Chorismate. 5-O-(1-Carboxyvinyl)-3-phosphoshikimate <=> Chorismate + Orthophosphate (R01714, EC 4.2.3.5). Catalysed by chorismate synthase: aroC (BN159_7092).

Trehalose biosynthesis, D-glucose-1P => trehalose (module M00565, partly present):
(1) D-Glucose 1-phosphate <=> ADP-glucose. ATP + D-Glucose 1-phosphate <=> Diphosphate + ADP-glucose (R00948, EC 2.7.7.27). Catalysed by glucose-1-phosphate adenylyltransferase: glgC (BN159_1472).
(2) ADP-glucose <=> Amylose. Reaction R02421. No gene is listed for this step.
(3) Amylose <=> Starch (R02110, EC 2.4.1.18). Catalysed by 1,4-alpha-glucan branching enzyme: glgB1 (BN159_2963), glgB2 (BN159_8319).
(4) Starch <=> Maltodextrin. Starch + n H2O <=> (n+1) Maltodextrin (R11261, EC 3.2.1.68). Catalysed by isoamylase: glgX1 (BN159_2260), glgX3 (BN159_2952), glgX5 (BN159_8325).
(5) Maltodextrin <=> 1-alpha-D-[(1->4)-alpha-D-Glucosyl](n-1)-alpha-D-glucopyranoside (R01824, EC 5.4.99.15). Catalysed by (1->4)-alpha-D-glucan 1-alpha-D-glucosylmutase: treY (BN159_2261).
(6) 1-alpha-D-[(1->4)-alpha-D-Glucosyl](n-1)-alpha-D-glucopyranoside <=> alpha,alpha-Trehalose. 1-alpha-D-[(1->4)-alpha-D-Glucosyl](n-1)-alpha-D-glucopyranoside + H2O <=> alpha,alpha-Trehalose + Maltodextrin (R11256, EC 3.2.1.141). Catalysed by maltooligosyltrehalose trehalohydrolase: treZ (BN159_2266).

Phenylalanine biosynthesis, chorismate => phenylpyruvate => phenylalanine (module M00024, partly present):
(1) Chorismate <=> Prephenate (R01715, EC 5.4.99.5). Catalysed by chorismate mutase: BN159_6445; chorismate mutase: BN159_3634; chorismate mutase: BN159_6786.
